One subsystem of AGORA2 Pseudomonas stutzeri SDM LAC, a genome-scale metabolic model of Pseudomonas stutzeri SDM LAC, version 2.01: 15 reactions and 22 genes.
Reactions are grouped by the subsystem they have in other AGORA2 strains.

1. L-Arogenate hydro-lyase, EC 4.2.1.51
   L-Arogenate + proton → Carbon dioxide + Water + L-phenylalanine  (cytoplasm)
   Genes: 1109445.3.1257_14.peg
   MetaNetX MNXR8552

2. L-Phenylalanine,tetrahydrobiopterin:oxygen oxidoreductase, EC 1.14.16.1
   O2 + L-phenylalanine + 5,6,7,8-tetrahydrobiopterin → 6,7-dihydrobiopterin + Water + L-tyrosine  (cytoplasm)
   Genes: PSTU_RS0107535
   MetaNetX MNXR83662

3. Phenylalanine Transaminase, EC 2.6.1.1, 2.6.1.42, 2.6.1.5, 2.6.1.57, 2.6.1.58, 2.6.1.9
   2-Oxoglutarate + L-phenylalanine ⇌ L-glutamate + keto-phenylpyruvate  (cytoplasm)
   Genes: 1109445.3.1352_21.peg or 1109445.3.1478_21.peg or 1109445.3.1747_21.peg or 1109445.3.3130_21.peg or 1109445.3.343_21.peg or 1109445.3.3462_21.peg or 1109445.3.348_17.peg or 1109445.3.3657_20.peg or 1109445.3.401_21.peg
   Rhea 25155; KEGG R00694; MetaNetX MNXR102631

4. Phenylpyruvate:Oxygen Oxidoreductase (Hydroxylating, Decarboxylating), EC 1.13.11.27
   O2 + keto-phenylpyruvate → 2-Hydroxyphenylacetate + Carbon dioxide  (cytoplasm)
   Genes: PSTU_RS0103080
   Rhea 31110; KEGG R01372; MetaNetX MNXR103126

5. L-Phenylalanine, Tetrahydrobiopterin:Oxygen Oxidoreductase (4-Hydroxylating)
   O2 + L-phenylalanine + 5,6,7,8-tetrahydrobiopterin → 4a-hydroxytetrahydrobiopterin + L-tyrosine  (cytoplasm)
   Genes: PSTU_RS0107535
   Rhea 15904; KEGG R01518; MetaNetX MNXR102633

6. 3-deoxy-D-arabino-heptulosonate 7-phosphate synthetase, EC 4.1.2.15
   D-Erythrose 4-phosphate + Water + Phosphoenolpyruvate → 2-Dehydro-3-deoxy-D-arabino-heptonate 7-phosphate + hydrogenphosphate  (cytoplasm)
   Genes: (PSTU_RS0109030 or PSTU_RS0102465) and PSTU_RS0113550 and unknown gene
   MetaNetX MNXR1486

7. 3-dehydroquinate synthase, EC 4.2.3.4
   2-Dehydro-3-deoxy-D-arabino-heptonate 7-phosphate → 3-Dehydroquinate + hydrogenphosphate  (cytoplasm)
   Genes: PSTU_RS0112140
   MetaNetX MNXR1594

8. 3-dehydroquinate dehydratase, irreversible, EC 4.2.1.10
   3-Dehydroquinate → 3-Dehydroshikimate + Water  (cytoplasm)
   Genes: PSTU_RS0119410
   MetaNetX MNXR55233

9. shikimate dehydrogenase, EC 1.1.1.25
   3-Dehydroshikimate + proton + Nicotinamide adenine dinucleotide phosphate - reduced ⇌ Nicotinamide adenine dinucleotide phosphate + Shikimate  (cytoplasm)
   Genes: PSTU_RS0113060
   MetaNetX MNXR55917

10. shikimate kinase, EC 2.7.1.71
   ATP + Shikimate → ADP + proton + Shikimate 5-phosphate  (cytoplasm)
   Genes: 1109445.3.2343_1.peg
   MetaNetX MNXR4842

11. 3-phosphoshikimate 1-carboxyvinyltransferase, EC 2.5.1.19
   Phosphoenolpyruvate + Shikimate 5-phosphate ⇌ 5-O-(1-Carboxyvinyl)-3-phosphoshikimate + hydrogenphosphate  (cytoplasm)
   Genes: 1109445.3.347_23.peg
   MetaNetX MNXR4464

12. chorismate synthase, EC 4.2.3.5
   5-O-(1-Carboxyvinyl)-3-phosphoshikimate → chorismate + hydrogenphosphate  (cytoplasm)
   Genes: 1109445.3.334_9.peg
   MetaNetX MNXR1160

13. chorismate mutase, EC 5.4.99.5
   chorismate → Prephenate  (cytoplasm)
   Genes: 1109445.3.349_10_13.peg
   MetaNetX MNXR1159

14. L-arogenate:2-oxoglutarate aminotransferase, EC 2.6.1.57
   L-Arogenate + Oxaloacetate ⇌ L-aspartate + Prephenate  (cytoplasm)
   Genes: 1109445.3.1352_21.peg or 1109445.3.1478_21.peg or 1109445.3.1747_21.peg or 1109445.3.3130_21.peg or 1109445.3.343_21.peg or 1109445.3.3462_21.peg or 1109445.3.348_17.peg or 1109445.3.3657_20.peg or 1109445.3.401_21.peg
   MetaNetX MNXR8691

15. prephenate dehydratase, EC 4.2.1.51
   proton + Prephenate → Carbon dioxide + Water + keto-phenylpyruvate  (cytoplasm)
   Genes: 1109445.3.1257_14.peg or 1109445.3.349_10_13.peg
   MetaNetX MNXR4404

Subsystem: Phenylalanine metabolism